One subsystem of Arthrobacter_sp__Leaf145_SEED_model (roschlec/phdproject), a genome-scale metabolic model of Arthrobacter sp. Leaf145: 6 reactions and 2 genes.
The model file names no subsystems; reactions are grouped by the subsystem or pathway that their identifiers have in BiGG, VMH, KEGG or MetaCyc, so a group may be only a fragment of its pathway.

1. hydroxycinnamoyl CoA anthocyanidin 3 5 diglucoside 5 O glucoside 6 O hydroxycinnamoyltransferase, EC 2.3.1.153
   4-Coumaroyl-CoA + Pelargonin <-> CoA + Pelargonidin 3-O-beta-D-glucoside 5-O-(6-coumaroyl-beta-D-glucoside)  (cytosol_0)
   Genes: fig|1736274.4.peg.2429 or fig|1736274.4.peg.684

2. hydroxycinnamoyl CoA anthocyanidin 3 5 diglucoside 5 O glucoside 6 O hydroxycinnamoyltransferase, EC 2.3.1.153
   Caffeoyl-CoA + Cyanin <-> CoA + Cyanidin 3-glucoside 5-caffeoylglucoside  (cytosol_0)
   Genes: fig|1736274.4.peg.2429 or fig|1736274.4.peg.684

3. hydroxycinnamoyl CoA anthocyanidin 3 5 diglucoside 5 O glucoside 6 O hydroxycinnamoyltransferase, EC 2.3.1.153
   Caffeoyl-CoA + Delphin <-> CoA + Delphinidin 3-glucoside 5-caffoyl-glucoside  (cytosol_0)
   Genes: fig|1736274.4.peg.684 or fig|1736274.4.peg.2429

4. hydroxycinnamoyl CoA anthocyanidin 3 5 diglucoside 5 O glucoside 6 O hydroxycinnamoyltransferase, EC 2.3.1.153
   4-Coumaroyl-CoA + Delphin <-> CoA + Delphinidin 3-O-beta-D-glucoside 5-O-(6-coumaroyl-beta-D-glucoside)  (cytosol_0)
   Genes: fig|1736274.4.peg.2429 or fig|1736274.4.peg.684

5. hydroxycinnamoyl CoA anthocyanidin 3 5 diglucoside 5 O glucoside 6 O hydroxycinnamoyltransferase, EC 2.3.1.153
   Caffeoyl-CoA + Pelargonin <-> CoA + Pelargonidin 3-glucoside 5-caffeoylglucoside  (cytosol_0)
   Genes: fig|1736274.4.peg.684 or fig|1736274.4.peg.2429

6. hydroxycinnamoyl CoA anthocyanidin 3 5 diglucoside 5 O glucoside 6 O hydroxycinnamoyltransferase, EC 2.3.1.153
   4-Coumaroyl-CoA + Cyanin <-> CoA + Cyanidin 3-O-beta-D-glucoside 5-O-(6-coumaroyl-beta-D-glucoside)  (cytosol_0)
   Genes: fig|1736274.4.peg.684 or fig|1736274.4.peg.2429

Subsystem: Anthocyanin biosynthesis